One subsystem of bin24.fa_assembly.RAST.mdl (vicru93/Community-scale-metabolic-modelling-in-AD), a genome-scale metabolic model of an organism or community that the file does not name: 5 reactions.
The model file names no subsystems; reactions are grouped by the subsystem or pathway that their identifiers have in BiGG, VMH, KEGG or MetaCyc, so a group may be only a fragment of its pathway.

1. 2-octaprenyl-6-methoxyphenol hydroxylase (anaerobic)
   2-Octaprenyl-6-methoxyphenol + 3 H2O + 2 ATP + NAD => 2-Octaprenyl-6-methoxy-1,4-benzoquinol + NADH + 2 ADP + 2 Phosphate + 3 H+  (cytosol)

2. protoporphyrinogen oxidase (anaerobic), EC 1.3.3.4
   ProtoporphyrinogenIX + 3 Fumarate => Protoporphyrin + 3 Succinate  (cytosol)

3. S-adenosylmethione:2-demethylmenaquinone methyltransferase
   S-Adenosyl-L-methionine + 2-Demethylmenaquinone 8 => S-Adenosyl-homocysteine + H+ + Menaquinone 8  (cytosol)

4. 2-Octaprenyl-3-methyl-6-methoxy-1,4-benzoquinol hydroxylase (anaerobic)
   2-Octaprenyl3-methyl-6-methoxy- 1,4-benzoquinol + 3 H2O + 2 ATP + NAD => NADH + 2 ADP + 2 Phosphate + 3 H+ + 2-Octaprenyl-3-methyl-5-hydroxy-6-methoxy-1,4-benzoquinol  (cytosol)

5. 2-Octaprenylphenol hydroxylase (anaerobic)
   2-Octaprenylphenol + 3 H2O + 2 ATP + NAD => 2-Octaprenyl-6-hydroxyphenol + NADH + 2 ADP + 2 Phosphate + 3 H+  (cytosol)

Subsystem: Cofactor and Prosthetic Group Biosynthesis